Phenylalanine metabolism in Escherichia coli KTE195
Subsystem of AGORA2 Escherichia coli KTE195, a genome-scale metabolic model of Escherichia coli KTE195, version 2.01. It holds 20 reactions and 29 genes.

reaction | equation | compartment | EC | gene rule | PMID
3-deoxy-D-arabino-heptulosonate 7-phosphate synthetase | D-Erythrose 4-phosphate + H2O + Phosphoenolpyruvate => 2-Dehydro-3-deoxy-D-arabino-heptonate 7-phosphate + phosphate | cytosol | 4.1.2.15 | unknown genes and (A151_RS11580 or A151_RS16390 or A151_RS06915 or A151_RS14910) | -
3-dehydroquinate synthase | 2-Dehydro-3-deoxy-D-arabino-heptonate 7-phosphate => 3-Dehydroquinate + phosphate | cytosol | 4.2.3.4 | A151_RS01700 or WP_000439850.1 | -
3-dehydroquinate dehydratase, irreversible | 3-Dehydroquinate => 3-Dehydroshikimate + H2O | cytosol | 4.2.1.10 | A151_RS11640 | -
shikimate dehydrogenase | 3-Dehydroshikimate + H+ + NADPH <=> NADP+ + Shikimate | cytosol | 1.1.1.25 | A151_RS02225 or A151_RS11645 or WP_000451249.1 or WP_000383457.1 | -
shikimate:NAD+ 3-oxidoreductase | NAD+ + Shikimate <=> 3-Dehydroshikimate + H+ + NADH | cytosol | - | WP_000383457.1 | -
shikimate kinase | ATP + Shikimate => ADP + H+ + Shikimate 5-phosphate | cytosol | 2.7.1.71 | 1181741.3.4088_1.peg or 1181741.3.530_3.peg | -
3-phosphoshikimate 1-carboxyvinyltransferase | Phosphoenolpyruvate + Shikimate 5-phosphate <=> 5-O-(1-Carboxyvinyl)-3-phosphoshikimate + phosphate | cytosol | 2.5.1.19 | 1181741.3.1065.peg | -
chorismate synthase | 5-O-(1-Carboxyvinyl)-3-phosphoshikimate => chorismate + phosphate | cytosol | 4.2.3.5 | 1181741.3.2698.peg | -
chorismate mutase | chorismate => Prephenate | cytosol | 5.4.99.5 | 1181741.3.2939_10_13.peg or 1181741.3.2940_10_23.peg or 1181741.3.606_10.peg | -
L-arogenate aminotransferase | L-Arogenate + 2-Oxoglutarate <=> L-glutamate + Prephenate | cytosol | - | A151_RS03195 or WP_001297164.1 | -
Phenylalanine Transaminase | 2-Oxoglutarate + L-phenylalanine <=> L-glutamate + keto-phenylpyruvate | cytosol | 2.6.1.1, 2.6.1.42, 2.6.1.5, 2.6.1.57, 2.6.1.58, 2.6.1.9 | 1181741.3.1085_21.peg or 1181741.3.1183_21.peg or 1181741.3.2381_20.peg or 1181741.3.3550_21.peg or 1181741.3.4900_16.peg or 1181741.3.80_21.peg | -
Phenylpyruvate:Oxygen Oxidoreductase (Hydroxylating, Decarboxylating) | O2 + keto-phenylpyruvate => 2-Hydroxyphenylacetate + CO2 | cytosol | 1.13.11.27 | A151_RS21290 or A151_RS21290 | -
L-arogenate:2-oxoglutarate aminotransferase | L-Arogenate + Oxaloacetate <=> L-aspartate + Prephenate | cytosol | 2.6.1.57 | 1181741.3.1085_21.peg or 1181741.3.1183_21.peg or 1181741.3.2381_20.peg or 1181741.3.3550_21.peg or 1181741.3.4900_16.peg or 1181741.3.80_21.peg | -
prephenate dehydratase | H+ + Prephenate => CO2 + H2O + keto-phenylpyruvate | cytosol | 4.2.1.51 | 1181741.3.2939_10_13.peg | -
L-quinate:NADP+ 3-oxidoreductase | NADP+ + Quinate <=> 3-Dehydroquinate + H+ + NADPH | cytosol | - | WP_000383457.1 | -
Quinate:NAD+ 5-oxidoreductase | NAD+ + Quinate <=> 3-Dehydroquinate + H+ + NADH | cytosol | - | WP_000383457.1 | -
Phenylacetate Coenzyme A Ligase | ATP + CoA + phenylacetate => AMP + phenylacetyl-CoA(4-) + Diphosphate | cytosol | 6.2.1.30 | - | -
predicted multicomponent oxygenase/reductase subunit for phenylacetic acid degradation | H2O + O2 + phenylacetyl-CoA(4-) => cis-dihydrodiol derivative of phenylacetyl-CoA | cytosol | 1.14.13.149 | - | -
Beta-ketoadipyl-CoA thiolase | CoA + cis-dihydrodiol derivative of phenylacetyl-CoA + H2O => Acetyl-CoA + 3-hydroxyadipyl-CoA | cytosol | 2.3.1.16 | - | -
L-Phenylalanine Carboxy-Lyase | H+ + L-phenylalanine => CO2 + 2-phenylethanamine | cytosol | 4.1.1.28, 4.1.1.53 | WP_001005578.1 or A151_RS22870 | -